pyruvate fermentation to isobutanol (engineered) in an organism or community that the file does not name
Subsystem of ER (cumbof/muODE), a genome-scale metabolic model of an organism or community that the file does not name. It holds 39 reactions and 9 genes.

1. Ethanol:NAD+ oxidoreductase (rxn00543_c0), EC 1.1.1.1
   NAD + Ethanol ⇌ H+ + NADH + Acetaldehyde  (cytosol)
   Genes: CP001107_1_1973 or CP001107_1_86 or CP001107_1_946

2. Glycerol:NAD+ oxidoreductase (rxn00763_c0), EC 1.1.1.21
   NAD + Glycerol ⇌ H+ + NADH + D-Glyceraldehyde  (cytosol)
   Genes: CP001107_1_1973 or CP001107_1_2208 or CP001107_1_3064 or CP001107_1_86 or CP001107_1_946

3. Retinol:NAD+ oxidoreductase (rxn01530_c0), EC 1.1.1.1
   NAD + Retinol ⇌ H+ + NADH + Retinal  (cytosol)
   Genes: CP001107_1_1973 or CP001107_1_86 or CP001107_1_946

4. (R)-Mevalonate:NAD+ oxidoreductase (rxn01608_c0), EC 1.1.1.1
   NADH + Mevaldate → NAD + Mevalonic acid  (cytosol)
   Genes: CP001107_1_1973 or CP001107_1_86 or CP001107_1_946

5. Propane-1,3-diol:NAD+ 1-oxidoreductase (rxn01710_c0), EC 1.1.1.1
   H+ + NADH + Propanal ⇌ NAD + Optal  (cytosol)
   Genes: CP001107_1_1973 or CP001107_1_86 or CP001107_1_946

6. Phenylethylalcohol:NAD+ oxidoreductase (rxn01902_c0), EC 1.1.1.1
   NAD + 2-phenylethanol ⇌ H+ + NADH + alpha-Tolualdehyde  (cytosol)
   Genes: CP001107_1_1973 or CP001107_1_86 or CP001107_1_946

7. 4-Hydroxyphenylethanol:NAD+ oxidoreductase (rxn02996_c0), EC 1.1.1.1
   NAD + Tyrosol ⇌ H+ + NADH + 4-Hydroxyphenylacetaldehyde  (cytosol)
   Genes: CP001107_1_1973 or CP001107_1_86 or CP001107_1_946

8. rxn03282 (rxn03282_c0), EC 1.1.1.1
   NAD + 5beta-Cholestane-3alpha,7alpha,26-triol ⇌ H+ + NADH + 3alpha,7alpha-Dihydroxy-5beta-cholestan-26-al  (cytosol)
   Genes: CP001107_1_1973 or CP001107_1_86 or CP001107_1_946

9. 3,4-Dihydroxyphenylethyleneglycol:NAD+ oxidoreductase (rxn03333_c0), EC 1.1.1.1
   NAD + 3,4-Dihydroxyphenylethyleneglycol ⇌ H+ + NADH + 3,4-Dihydroxymandelaldehyde  (cytosol)
   Genes: CP001107_1_1973 or CP001107_1_86 or CP001107_1_946

10. 3-Methylbutanol:NAD(P) oxidoreductase (rxn03955_c0), EC 1.1.1.1
   NAD + Isoamyl alcohol ⇌ H+ + NADH + 3-Methylbutanal  (cytosol)
   Genes: CP001107_1_1973 or CP001107_1_86 or CP001107_1_946

11. 1-hydroxymethylnaphthalene:NAD+ oxidoreductase (rxn04726_c0), EC 1.1.1.1
   NAD + 1-Naphthalenemethanol ⇌ H+ + NADH + 1-Naphthaldehyde  (cytosol)
   Genes: CP001107_1_1973 or CP001107_1_86 or CP001107_1_946

12. (2-naphthyl)methanol:NAD+ oxidoreductase (rxn04736_c0), EC 1.1.1.1
   NAD + (2-Naphthyl)methanol ⇌ H+ + NADH + 2-Naphthaldehyde  (cytosol)
   Genes: CP001107_1_1973 or CP001107_1_86 or CP001107_1_946

13. Trichloroethanol:NAD+ oxidoreductase (rxn04908_c0), EC 1.1.1.1
   H+ + NADH + Chloral hydrate → H2O + NAD + Trichloroethanol  (cytosol)
   Genes: CP001107_1_1973 or CP001107_1_86 or CP001107_1_946

14. alcophosphamide:NAD+ oxidoreductase (rxn11809_c0), EC 1.1.1.1
   H+ + NADH + Aldophosphamide ⇌ NAD + Alcophosphamide  (cytosol)
   Genes: CP001107_1_1973 or CP001107_1_86 or CP001107_1_946

15. 2-phenyl-1,3-propanediol monocarbamate:NAD+ oxidoreductase (rxn11834_c0), EC 1.1.1.1
   NAD + 2-Phenyl-1,3-propanediol monocarbamate ⇌ H+ + NADH + 3-Carbamoyl-2-phenylpropionaldehyde  (cytosol)
   Genes: CP001107_1_1973 or CP001107_1_86 or CP001107_1_946

16. 4-hydroxy-5-phenyltetrahydro-1,3-oxazin-2-one:NAD+ oxidoreductase (rxn11838_c0), EC 1.1.1.1
   NAD + 4-Hydroxy-5-phenyltetrahydro-1,3-oxazin-2-one ⇌ H+ + NADH + 5-Phenyl-1,3-oxazinane-2,4-dione  (cytosol)
   Genes: CP001107_1_1973 or CP001107_1_86 or CP001107_1_946

17. 3-Methyl-2-oxobutanoate decarboxylase (rxn13203_c0), EC 4.1.1.72
   CO2 + 2-methylpropanal → H+ + 3-Methyl-2-oxobutanoate  (cytosol)

18. aldehyde dehydrogenase (isobutyl alcohol, NAD) (rxn13224_c0), EC 1.1.1.1
   H+ + NADH + 2-methylpropanal → NAD + Isobutyl alcohol  (cytosol)
   Genes: CP001107_1_1973 or CP001107_1_86 or CP001107_1_946

19. trans-3-Chloro-2-propene-1-ol:NAD+ oxidoreductase (rxn14054_c0), EC 1.1.1.1
   NAD + trans-3-Chloro-2-propene-1-ol ⇌ H+ + NADH + 3-Chloroallyl aldehyde  (cytosol)
   Genes: CP001107_1_1973 or CP001107_1_86 or CP001107_1_946

20. cis-3-Chloro-2-propene-1-ol:NAD+ oxidoreductase (rxn14089_c0), EC 1.1.1.1
   NAD + cis-3-Chloro-2-propene-1-ol ⇌ H+ + NADH + cis-3-Chloroallyl aldehyde  (cytosol)
   Genes: CP001107_1_1973 or CP001107_1_86 or CP001107_1_946

21. (R)-2,3-Dihydroxy-3-methylbutanoate:NADP+ oxidoreductase (isomerizing) (rxn15466_c0), EC 1.1.1.86
   NADP + (2R)-2,3-dihydroxy-3-methylbutanoate ⇌ H+ + NADPH + (2S)-2-hydroxy-2-methyl-3-oxobutanoate  (cytosol)
   Genes: CP001107_1_1767

22. (S)-2-Acetolactate pyruvate-lyase (carboxylating) (rxn15491_c0), EC 2.2.1.6
   TPP + (2S)-2-hydroxy-2-methyl-3-oxobutanoate ⇌ Pyruvate + 2-Hydroxyethyl-ThPP  (cytosol)
   Genes: CP001107_1_1084 or CP001107_1_1654

23. pyruvate:pyruvate acetaldehydetransferase (decarboxylating) (rxn00003_c0), EC 2.2.1.6
   H+ + 2 Pyruvate → CO2 + ALCTT  (cytosol)
   Genes: CP001107_1_1084 or CP001107_1_1654

24. 2-Acetolactate pyruvate-lyase (carboxylating) (rxn02185_c0), EC 2.2.1.6
   ALCTT + TPP ⇌ Pyruvate + 2-Hydroxyethyl-ThPP  (cytosol)
   Genes: CP001107_1_1084 or CP001107_1_1654

25. pyruvate:thiamin diphosphate acetaldehydetransferase (decarboxylating) (rxn00011_c0), EC 2.2.1.6
   H+ + Pyruvate + TPP → CO2 + 2-Hydroxyethyl-ThPP  (cytosol)
   Genes: CP001107_1_1084 or CP001107_1_1654

26. (S)-2-Aceto-2-hydroxybutanoate pyruvate-lyase (carboxylating) (rxn03194_c0), EC 2.2.1.6
   2-Hydroxyethyl-ThPP + 2-Oxobutyrate ⇌ TPP + 2-Aceto-2-hydroxybutanoate  (cytosol)
   Genes: CP001107_1_1084 or CP001107_1_1654

27. (S)-2-Aceto-2-hydroxybutanoate:NADP+ oxidoreductase (isomerizing) (rxn03436_c0), EC 1.1.1.86
   2-Aceto-2-hydroxybutanoate ⇌ (R)-3-Hydroxy-3-methyl-2-oxopentanoate  (cytosol)
   Genes: CP001107_1_1767

28. (R)-2,3-Dihydroxy-3-methylpentanoate:NADP+ oxidoreductase (isomerizing) (rxn03435_c0), EC 1.1.1.86
   NADP + 2,3-Dihydroxy-3-methylvalerate ⇌ H+ + NADPH + (R)-3-Hydroxy-3-methyl-2-oxopentanoate  (cytosol)
   Genes: CP001107_1_1767

29. ketol-acid reductoisomerase (2-Acetolactate) (rxn08764_c0), EC 1.1.1.86
   H+ + NADPH + 2-Aceto-2-hydroxybutanoate ⇌ NADP + 2,3-Dihydroxy-3-methylvalerate  (cytosol)
   Genes: CP001107_1_1767

30. (R)-2,3-Dihydroxy-3-methylpentanoate hydro-lyase (rxn03437_c0), EC 4.2.1.9
   2,3-Dihydroxy-3-methylvalerate → H2O + 3MOP  (cytosol)
   Genes: CP001107_1_1655

31. (3S)-3-Methyl-2-oxopentanoate carboxy-lyase (rxn02748_c0), EC 4.1.1.72
   H+ + 3MOP → CO2 + 2-Methylbutanal  (cytosol)

32. dihydroxy-acid dehydratase (2,3-dihydroxy-3-methylpentanoate) (rxn09889_c0), EC 4.2.1.9
   2,3-Dihydroxy-3-methylvalerate → H2O + (R)-2-Oxo-3-methylpentanoate  (cytosol)
   Genes: CP001107_1_1655

33. pyruvate:2-oxobutanoate acetaldehydetransferase (decarboxylating) (rxn08043_c0), EC 2.2.1.6
   H+ + Pyruvate + 2-Oxobutyrate → CO2 + 2-Aceto-2-hydroxybutanoate  (cytosol)
   Genes: CP001107_1_1084 or CP001107_1_1654

34. pyruvate:pyruvate acetaldehydetransferase (decarboxylating) (rxn15021_c0), EC 2.2.1.6
   H+ + 2 Pyruvate → CO2 + (2S)-2-hydroxy-2-methyl-3-oxobutanoate  (cytosol)
   Genes: CP001107_1_1084 or CP001107_1_1654

35. (S)-2-Acetolactate methylmutase (rxn15511_c0), EC 1.1.1.86
   (2S)-2-hydroxy-2-methyl-3-oxobutanoate ⇌ 2-Oxo-3-hydroxyisovalerate  (cytosol)
   Genes: CP001107_1_1767

36. (R)-2,3-Dihydroxy-3-methylbutanoate:NADP+ oxidoreductase (isomerizing) (rxn03068_c0), EC 1.1.1.86
   NADP + 2,3-Dihydroxy-isovalerate ⇌ H+ + NADPH + 2-Oxo-3-hydroxyisovalerate  (cytosol)
   Genes: CP001107_1_1767

37. 2,3-Dihydroxy-3-methylbutanoate:NADP+ oxidoreductase (isomerizing) (rxn02186_c0), EC 1.1.1.86
   H+ + ALCTT + NADPH → NADP + 2,3-Dihydroxy-isovalerate  (cytosol)
   Genes: CP001107_1_1767

38. 2,3-Dihydroxy-3-methylbutanoate hydro-lyase (rxn00898_c0), EC 4.2.1.9
   2,3-Dihydroxy-isovalerate → H2O + 3-Methyl-2-oxobutanoate  (cytosol)
   Genes: CP001107_1_1655

39. (R)-2,3-Dihydroxy-3-methylbutanoate hydro-lyase (rxn15467_c0), EC 4.2.1.9
   (2R)-2,3-dihydroxy-3-methylbutanoate → H2O + 3-Methyl-2-oxobutanoate  (cytosol)
   Genes: CP001107_1_1655

Genes: CP001107_1_1084, CP001107_1_1654, CP001107_1_1973, CP001107_1_86, CP001107_1_946, CP001107_1_2208, CP001107_1_3064, CP001107_1_1655, CP001107_1_1767